ModelinRefCondition_dgdg182_9_12_c (bgoli/cbmpy-dev): Reactions with no subsystem
Organism: an organism or community that the file does not name
47 reactions.

reaction | equation | compartment | EC | gene rule | PMID
BiomassLipid | 0.13211 Digalactosyl-diacylglycerol(n-C16) + 0.009757 Digalactosyl-diacylglycerol(n-C16_1) + 0.00226 Digalactosyl-diacylglycerol(n-C18_0) + 0.002953 Digalactosyl-diacylglycerol(n-C18_1) + 0.002953 Digalactosyl-diacylglycerol(n-C18_1) + 0.033727 Digalactosyl-diacylglycerol(n-C18_2) + 0.073361 Digalactosyl-diacylglycerol(n-C18_3) + 0.000963 Digalactosyl-diacylglycerol(n-C18_3) + 0.00398 Digalactosyl-diacylglycerol(n-C18_4) + 0.192938 1,2-Diacyl-3-beta-D-galactosyl-sn-glycerol (n-C16) + 0.01123 1,2-Diacyl-3-beta-D-galactosyl-sn-glycerol (n-C16_1) + 0.000497 1,2-Diacyl-3-beta-D-galactosyl-sn-glycerol (n-C18_0) + 0.004602 1,2-Diacyl-3-beta-D-galactosyl-sn-glycerol (n-C18_1) + 0.004602 1,2-Diacyl-3-beta-D-galactosyl-sn-glycerol (n-C18_1) + 0.061434 1,2-Diacyl-3-beta-D-galactosyl-sn-glycerol (n-C18_2) + 0.091587 1,2-Diacyl-3-beta-D-galactosyl-sn-glycerol (n-C18_3) + 0.00046 1,2-Diacyl-3-beta-D-galactosyl-sn-glycerol (n-C18_3) + 0.002761 1,2-Diacyl-3-beta-D-galactosyl-sn-glycerol (n-C18_4) + 0.05087 Phosphatidylglycerol (dihexadecanoyl, n-C16_0) + 0.000867 Phosphatidylglycerol (dihexadec-9-enoyl, n-C16_1) + 0.001744 Phosphatidylglycerol (dioctadecanoyl, n-C18_0) + 0.003246 Phosphatidylglycerol (dioctadec-9-enoyl, n-C18_1) + 0.003246 Phosphatidylglycerol (dioctadec-enoyl, n-C18_1) + 0.032967 Phosphatidylglycerol (dioctadec-9-12-dienoyl, n-C18_2) + 6e-06 Phosphatidylglycerol (dioctadec-6-9-12-trienoyl, n-C18_3) + 0.008236 Phosphatidylglycerol (dioctadec-9-12-15-trienoyl, n-C18_3) + 6e-06 Phosphatidylglycerol (dioctadec-6-9-12-15-tetraenoyl, n-C18_4) + 0.151958 Sulfoquinovosyldiacylglycerol (n-C16_0) + 0.017555 Sulfoquinovosyldiacylglycerol (n-C16_1) + 0.003336 Sulfoquinovosyldiacylglycerol (n-C18_0) + 0.01952 Sulfoquinovosyldiacylglycerol (n-C18_1) + 0.01952 Sulfoquinovosyldiacylglycerol (n-C18_1) + 0.051887 Sulfoquinovosyldiacylglycerol (n-C18_2) + 0.001606 Sulfoquinovosyldiacylglycerol (n-C18_3) + 0.002224 Sulfoquinovosyldiacylglycerol (n-C18_3) + 6e-06 Sulfoquinovosyldiacylglycerol (n-C18_4) -> Biomass Lipid | cytosol | - | - | -
BiomassMixo | 4.60008 Biomass Protein [cytosol] + 0.100827 Biomass DNA [cytosol] + 0.530238 Biomass RNA [cytosol] + 0.025228 Biomass Peptidoglycan [periplasm] + 0.025228 Biomass LPS [cytosol] + 0.157195 Biomass Lipid [cytosol] + 0.0684302 Biomass Soluble Pool [cytosol] + 0.232742 Biomass Ion [cytosol] + 0.0109472 Biomass Pigment [cytosol] + 16.8801 ATP [cytosol] + 12.28 H2O [cytosol] -> 16.8801 ADP [cytosol] + 16.8801 H+ [cytosol] + 16.8725 Phosphate [cytosol] | several | - | - | -
BiomassHetero | 4.60008 Biomass Protein [cytosol] + 0.100827 Biomass DNA [cytosol] + 0.530238 Biomass RNA [cytosol] + 0.025228 Biomass Peptidoglycan [periplasm] + 0.025228 Biomass LPS [cytosol] + 0.157195 Biomass Lipid [cytosol] + 0.0684302 Biomass Soluble Pool [cytosol] + 0.232742 Biomass Ion [cytosol] + 0.0109472 Biomass Pigment [cytosol] + 17.7001 ATP [cytosol] + 13.1 H2O [cytosol] -> 17.7001 ADP [cytosol] + 17.7001 H+ [cytosol] + 17.6925 Phosphate [cytosol] | several | - | - | -
BiomassAuto | 4.60008 Biomass Protein [cytosol] + 0.100827 Biomass DNA [cytosol] + 0.530238 Biomass RNA [cytosol] + 0.025228 Biomass Peptidoglycan [periplasm] + 0.025228 Biomass LPS [cytosol] + 0.157195 Biomass Lipid [cytosol] + 0.0684302 Biomass Soluble Pool [cytosol] + 0.232742 Biomass Ion [cytosol] + 0.0109472 Biomass Pigment [cytosol] + 0.21031 Biomass Glycogen [cytosol] + 31.8401 ATP [cytosol] + 27.24 H2O [cytosol] -> 31.8401 ADP [cytosol] + 31.8401 H+ [cytosol] + 31.8325 Phosphate [cytosol] | several | - | - | -
BiomassGlycogen | Glycogen -> Biomass Glycogen | cytosol | - | - | -
DNAMT_syn: DNA (cytosine-5-)-methyltransferase | S-Adenosyl-L-methionine + DNA -> H+ + S-Adenosyl-L-homocysteine + DNA 5-methylcytosine | cytosol | - | - | -
HPYRR2_syn: hydroxypyruvate reductase (NADH) | H+ + Nicotinamide adenine dinucleotide - reduced + Hydroxypyruvate -> Nicotinamide adenine dinucleotide + (R)-Glycerate | cytosol | - | - | -
ALDD2xr: aldehyde dehydrogenase (acetaldehyde, NAD) | Nicotinamide adenine dinucleotide + H2O + Acetaldehyde <-> 2 H+ + Nicotinamide adenine dinucleotide - reduced + Acetate | cytosol | - | - | -
ORNTACr: ornithine transacetylase reversible | L-Glutamate + N2-Acetyl-L-ornithine <-> N-Acetyl-L-glutamate + Ornithine | cytosol | - | - | -
MNXR6118 | dTDPglucose <-> dTDPgalactose | cytosol | - | - | -
MNXR33817 | CTP + D-Glucose 1-phosphate + H+ -> CDPglucose + Diphosphate | cytosol | - | - | -
KARA1i: acetohydroxy acid isomeroreductase | H+ + Nicotinamide adenine dinucleotide phosphate - reduced + (S)-2-Acetolactate -> Nicotinamide adenine dinucleotide phosphate + (R)-2,3-Dihydroxy-3-methylbutanoate | cytosol | - | - | -
ACCOACr: acetyl-CoA carboxylase, reversible reaction | ATP + Acetyl-CoA + Bicarbonate <-> ADP + H+ + Malonyl-CoA + Phosphate | cytosol | - | - | -
BiomassSolubleP | 0.309673 Chlorophyll a + 0.0032588 5-Methyltetrahydrofolate + 0.000782257 Undecaprenyl diphosphate + 0.0985574 Spermidine + 0.0240303 Phylloquinone + 0.00143602 Succinyl-CoA + 0.00326318 5,10-Methylenetetrahydrofolate + 0.0032588 Reduced glutathione + 0.0032588 Heme O + 0.0032588 Heme A + 0.00326362 Protoheme + 0.00326318 Flavin adenine dinucleotide oxidized + 0.0032588 S-Adenosyl-L-methionine + 0.000652738 Nicotinamide adenine dinucleotide - reduced + 0.0261098 Nicotinamide adenine dinucleotide + 0.0048955 Nicotinamide adenine dinucleotide phosphate - reduced + 0.00163188 Nicotinamide adenine dinucleotide phosphate + 0.00407715 Acetyl-CoA + 0.000456918 Malonyl-CoA + 0.00244775 Coenzyme A + 0.00326362 Riboflavin + 0.0032588 Adenosylcobalamin + 0.486189 Putrescine + 0.0032588 10-Formyltetrahydrofolate + 0.00326362 5,6,7,8-Tetrahydrofolate + 0.0032588 chorismate -> Biomass Soluble Pool | cytosol | - | - | -
BKTIO_syn: B-ketotiolase | 2 Acetyl-CoA -> Acetoacetyl-CoA + Coenzyme A | cytosol | - | - | -
TMPKr: thiamine-phosphate kinase | ATP + Thiamin monophosphate <-> ADP + Thiamine diphosphate | cytosol | - | - | -
MNXR7081 | 5-Guanidino-2-oxopentanoate -> 4-Guanidinobutanal + CO2 | cytosol | - | - | -
PRMICIi: 1-(5-phosphoribosyl)-5-[(5-phosphoribosylamino)methylideneamino)imidazole-4-carboxamide isomerase (irreversible) | 1-(5-Phosphoribosyl)-5-[(5-phosphoribosylamino)methylideneamino]imidazole-4-carboxamide -> 5-[(5-phospho-1-deoxyribulos-1-ylamino)methylideneamino]-1-(5-phosphoribosyl)imidazole-4-carboxamide | cytosol | - | - | -
FTR: ferredoxin_thioredoxin reductase | 2 H+ + 2 Reduced ferredoxin + Oxidized thioredoxin -> 2 Oxidized ferredoxin + Reduced thioredoxin | cytosol | 1.8.7.2 | - | -
23BDD | R-Acetoin + Nicotinamide adenine dinucleotide phosphate - reduced + H+ <-> Nicotinamide adenine dinucleotide phosphate + butane-2,3-diol | cytosol | - | - | -
KARA2i: ketol-acid reductoisomerase (2-Aceto-2-hydroxybutanoate) | H+ + Nicotinamide adenine dinucleotide phosphate - reduced + (S)-2-Aceto-2-hydroxybutanoate -> Nicotinamide adenine dinucleotide phosphate + (R)-2,3-Dihydroxy-3-methylpentanoate | cytosol | - | - | -
MNXR15637 | 5,10-Methenyltetrahydrofolate + N1-(5-Phospho-D-ribosyl)glycinamide + H2O -> 2 H+ + 5,6,7,8-Tetrahydrofolate + N2-Formyl-N1-(5-phospho-D-ribosyl)glycinamide | cytosol | - | - | -
MNXR33992 | H2O + L-Glutamate + H+ + 2,3,4,5-Tetrahydrodipicolinate -> LL-2,6-Diaminoheptanedioate + 2-Oxoglutarate | cytosol | - | - | -
ACONT1 | Citrate <-> H2O + cis-Aconitate | cytosol | - | - | -
ACONT2 | cis-Aconitate + H2O <-> Isocitrate | cytosol | - | - | -
SHK3D: shikimate dehydrogenase | H+ + Nicotinamide adenine dinucleotide phosphate - reduced + 3-Dehydroshikimate -> Nicotinamide adenine dinucleotide phosphate + Shikimate | cytosol | - | - | -
GLYCTO_syn: Glycolate oxidase (nadh) | Nicotinamide adenine dinucleotide + Glycolate -> H+ + Nicotinamide adenine dinucleotide - reduced + Glyoxylate | cytosol | - | - | -
SPT_syn2: serine-glyoxilate aminotransferase(2) | L-Alanine + Glyoxylate <-> Pyruvate + Glycine | cytosol | - | - | -
BiomassProtein | 0.0849442 L-Alanine + 0.050423 L-Arginine + 0.0405602 L-Asparagine + 0.050323 L-Aspartate + 0.00996374 L-Cysteine + 0.0556556 L-Glutamine + 0.0605881 L-Glutamate + 0.0738726 Glycine + 0.018619 L-Histidine + 0.0628011 L-Isoleucine + 0.114131 L-Leucine + 0.0418688 L-Lysine + 0.0196255 L-Methionine + 0.040158 L-Phenylalanine + 0.0513274 L-Proline + 0.0580707 L-Serine + 0.0549512 L-Threonine + 0.0154991 L-Tryptophan + 0.0291865 L-Tyrosine + 0.0674315 L-Valine + 4.32 ATP + 4.32 H2O -> 4.32 ADP + 4.32 Phosphate + 4.32 H+ + Biomass Protein | cytosol | - | - | -
ALAD_syn: L-alanine dehydrogenase | H+ + Nicotinamide adenine dinucleotide - reduced + Pyruvate + Ammonium -> Nicotinamide adenine dinucleotide + H2O + L-Alanine | cytosol | - | - | -
ACOATA_syn: Acetyl-CoA ACP transacylase | acyl carrier protein + Acetyl-CoA <-> Coenzyme A + Acetyl-ACP | cytosol | - | - | -
PGI2: Glucose-6-phosphate isomerase (2) | D-Glucose 6-phosphate <-> D-Fructose 6-phosphate | cytosol | - | - | -
POR: protochlorophyllide oxidoreductase | H+ + Nicotinamide adenine dinucleotide phosphate - reduced + Protochlorophyllide -> Nicotinamide adenine dinucleotide phosphate + Chlorophyllide a | cytosol | - | - | -
BiomassIon | 0.726986 potassium + 0.0488094 Ammonium + 0.0325395 magnesium + 0.0193863 Calcium + 0.0292857 Fe2+ + 0.0292857 Fe3+ + 0.0129242 Cu2+ + 0.0130144 Mn2+ + 0.0130157 Molybdate + 0.0130157 Co2+ + 0.0129242 Zinc + 0.0162712 Sulfate + 0.0162712 Phosphate + 0.0162712 Sodium -> Biomass Ion | cytosol | - | - | -
DHORD: dihydoorotic acid dehydrogenase | O2 + (S)-Dihydroorotate <-> Hydrogen peroxide + Orotate | cytosol | - | - | -
THRPS: threonine-phosphate synthase | ATP + L-Threonine -> ADP + H+ + L-Threonine O-3-phosphate | cytosol | - | - | -
PSCVTi: 3-phosphoshikimate 1-carboxyvinyltransferase, irreversible | Phosphoenolpyruvate + Shikimate 5-phosphate -> Phosphate + 5-O-(1-Carboxyvinyl)-3-phosphoshikimate | cytosol | - | - | -
BiomassDNA | 0.260952 dATP + 0.23825 dCTP + 0.238944 dGTP + 0.261854 dTTP + 3.36 ATP + 3.36 H2O -> 3.36 ADP + 3.36 Phosphate + 3.36 H+ + Diphosphate + Biomass DNA | cytosol | - | - | -
ARGD: L-Arginine deiminase | H2O + L-Arginine -> Ammonium + L-Citrulline | cytosol | - | - | -
BiomassRNA | 2.66686 ATP + 0.259035 UTP + 0.234046 CTP + 0.250058 GTP + 2.41 H2O -> 2.41 ADP + 2.41 Phosphate + 2.41 H+ + Diphosphate + Biomass RNA | cytosol | - | - | -
METACH: O-Acetyl-L-homoserine acetate-lyase (adding methanethiol) | Hydrogen sulfide + O Acetyl L homoserine -> H+ + Acetate + L-Homocysteine | cytosol | - | - | -
BiomassLPS | Lipid A Disaccharide -> Biomass LPS | cytosol | - | - | -
HIBD_syn: 3-hydroxyisobutyrate dehydrogenase | Nicotinamide adenine dinucleotide + 3-Hydroxy-2-methylpropanoate -> H+ + Nicotinamide adenine dinucleotide - reduced + (S)-Methylmalonate semialdehyde | cytosol | - | - | -
BiomassPigment | 0.147453 gamma-Carotene + 0.31261 beta-Carotene + 0.265419 Zeaxanthin + 0.230031 Echinenone + 0.00132253 gamma-Tocopherol + 0.0240463 alpha-Tocopherol + 0.0204399 delta-Tocopherol + 0.00132253 beta-Tocopherol -> Biomass Pigment | cytosol | - | - | -
ADK_syn: deoxyadenylate kinase | ATP + dAMP <-> ADP + dADP | cytosol | - | - | -
GAPDi: glyceraldehyde-3-phosphate dehydrogenase | Nicotinamide adenine dinucleotide + Phosphate + Glyceraldehyde 3-phosphate -> H+ + Nicotinamide adenine dinucleotide - reduced + 3-Phospho-D-glyceroyl phosphate | cytosol | - | - | -
DBTSr: dethiobiotin synthase | ATP + CO2 + 7,8-Diaminononanoate <-> ADP + 3 H+ + Phosphate + Dethiobiotin | cytosol | - | - | -